One subsystem of Path2Models BMID000000141078, a genome-scale metabolic model of Sanguibacter keddieii (strain ATCC 51767 / DSM 10542 / NCFB 3025 / ST-74): 20 reactions and 30 genes.
The model assigns no subsystems; reactions are grouped by the KEGG pathway of their KEGG reaction, so a group may be only a fragment of its pathway. Arrows are two-way because the pipeline did not curate directions.

- H(+) + CMP + 3-(3-sn-phosphatidyl)-sn-glycerol 1-phosphate ⇌ a CDP-diacylglycerol + sn-glycerol 3-phosphate(2-) in the intracellular. CDP-diacylglycerol:sn-glycerol-3-phosphate 3-phosphatidyltransferase (EC 2.7.8.5), encoded by Sked_17430 or Sked_18220 or Sked_19600 or Sked_23260 or MetaCyc_GHD3_1829_MONOMER or MetaCyc_GHD3_2322_MONOMER.
- H(+) + diphosphate(3-) + a CDP-diacylglycerol ⇌ H(+) + a 1,2-diacylglycerol-3-phosphate + CTP(3-) in the intracellular. CTP:phosphatidate cytidyltransferase (EC 2.7.7.41), encoded by Sked_19590 or Sked_23570 or MetaCyc_GHD3_1955_MONOMER.
- a 1,2-diacylglycerol-3-phosphate + CoA ⇌ 1-acyl-sn-glycerol 3-phosphate + acyl-CoA in the intracellular. acyl-CoA:1-acyl-sn-glycerol-3-phosphate 2-O-acyltransferase (EC 2.3.1.51), encoded by Sked_15790 or Sked_19480 or Sked_19850 or MetaCyc_GHD3_1110_MONOMER or MetaCyc_GHD3_1576_MONOMER or MetaCyc_GHD3_1944_MONOMER or MetaCyc_GHD3_1954_MONOMER or MetaCyc_GHD3_1981_MONOMER or MetaCyc_GHD3_3755_MONOMER.
- CoA + 1-acyl-sn-glycerol 3-phosphate ⇌ acyl-CoA + sn-glycerol 3-phosphate(2-) in the intracellular. acyl-CoA:sn-glycerol-3-phosphate 1-O-acyltransferase (EC 2.3.1.15), no gene assigned.
- H2O + sn-glycero-3-phosphoethanolamine zwitterion ⇌ H(+) + ethanolamine + sn-glycerol 3-phosphate(2-) in the intracellular. sn-Glycero-3-phosphoethanolamine glycerophosphohydrolase (EC 3.1.4.2, 3.1.4.46), encoded by Sked_18890.
- H(+) + NADH(2-) + glycerone phosphate ⇌ sn-glycerol 3-phosphate(2-) + NAD(+) in the intracellular. sn-Glycerol-3-phosphate:NAD+ 2-oxidoreductase (EC 1.1.1.261, 1.1.1.8, 1.1.1.94), encoded by Sked_11140.
- H(+) + NADPH + glycerone phosphate ⇌ NADP(+) + sn-glycerol 3-phosphate(2-) in the intracellular. sn-Glycerol-3-phosphate:NADP+ 2-oxidoreductase (EC 1.1.1.261, 1.1.1.94), encoded by Sked_11140 or MetaCyc_GHD3_680_MONOMER or MetaCyc_GHD3_1111_MONOMER.
- H(+) + sn-glycerol 3-phosphate(2-) + FAD ⇌ H(+) + FADH2 + glycerone phosphate in the intracellular. sn-Glycerol-3-phosphate:(acceptor) 2-oxidoreductase (EC 1.1.5.3, 1.1.99.5), encoded by Sked_06820.
- H2O + L-alpha-glycerophosphocholine ⇌ H(+) + sn-glycerol 3-phosphate(2-) + choline in the intracellular. sn-Glycero-3-phosphocholine glycerophosphohydrolase (EC 3.1.4.2, 3.1.4.46), encoded by Sked_18890.
- H(+) + choline phosphate + ADP ⇌ ATP + choline in the intracellular. ATP:choline phosphotransferase (EC 2.7.1.32), encoded by MetaCyc_GHD3_3290_MONOMER.
- H(+) + CMP + a cardiolipin ⇌ a CDP-diacylglycerol + sn-glycerol 3-phosphate(2-) in the intracellular. CDP-diacylglycerol:phosphatidylglycerol 3-phosphatidyltransferase (EC 2.7.8.-, 2.7.8.5), encoded by Sked_18330 or MetaCyc_GHD3_1829_MONOMER.
- H(+) + CMP + 3-sn-phosphatidyl-L-serine ⇌ a CDP-diacylglycerol + L-serine in the intracellular. CDP-diacylglycerol:L-serine 3-phosphatidyltransferase (EC 2.7.8.8), encoded by MetaCyc_GHD3_1829_MONOMER.
- H(+) + CMP + a 1-phosphatidyl-1D-myo-inositol ⇌ myo-inositol + a CDP-diacylglycerol in the intracellular. CDP-diacylglycerol:myo-inositol 3-phosphatidyltransferase (EC 2.7.8.11), encoded by MetaCyc_GHD3_1740_MONOMER.
- alditol + a cardiolipin ⇌ 2 sn-glycerol 3-phosphate(2-) in the intracellular. R07390 (EC 2.7.8.-), encoded by Sked_18330 or MetaCyc_GHD3_1829_MONOMER.
- H2O + 3-(3-sn-phosphatidyl)-sn-glycerol 1-phosphate ⇌ sn-glycerol 3-phosphate(2-) + phosphate in the intracellular. Phosphatidylglycerophosphate phosphohydrolase (EC 3.1.3.27), no gene assigned.
- 1,2-diacyl-sn-glycerol + phosphate ⇌ a 1,2-diacylglycerol-3-phosphate + H2O in the intracellular. 1,2-diacyl-sn-glycerol 3-phosphate phosphohydrolase (EC 3.1.3.4, 3.1.3.81), encoded by MetaCyc_GHD3_2481_MONOMER.
- H(+) + choline phosphate + CTP(3-) ⇌ H(+) + diphosphate(3-) + CDP-choline(1-) in the intracellular. CTP:choline-phosphate cytidylyltransferase (EC 2.7.7.15), no gene assigned.
- H(+) + a 1,2-diacyl-sn-glycero-3-phosphocholine + CMP ⇌ CDP-choline(1-) + 1,2-diacyl-sn-glycerol in the intracellular. CDP-choline:1,2-diacyl-sn-glycerol cholinephosphotransferase (EC 2.7.8.2), no gene assigned.
- H2O + 2-acylglycerophosphocholine ⇌ H(+) + L-alpha-glycerophosphocholine + fatty acid anion in the intracellular. R02744 (EC 3.1.1.5), encoded by MetaCyc_GHD3_1393_MONOMER or MetaCyc_GHD3_3215_MONOMER or MetaCyc_GHD3_3534_MONOMER.
- H(+) + 3-sn-phosphatidyl-L-serine ⇌ CO(2) + sn-glycero-3-phosphoethanolamine zwitterion in the intracellular. Phsophatidyl-L-serine carboxy-lyase (EC 4.1.1.65), no gene assigned.

Genes: Sked_15790, Sked_19480, Sked_19850, MetaCyc_GHD3_1110_MONOMER, MetaCyc_GHD3_1576_MONOMER, MetaCyc_GHD3_1944_MONOMER, MetaCyc_GHD3_1954_MONOMER, MetaCyc_GHD3_1981_MONOMER, MetaCyc_GHD3_3755_MONOMER, Sked_18890, Sked_11140, MetaCyc_GHD3_680_MONOMER, MetaCyc_GHD3_1111_MONOMER, Sked_06820, Sked_19590, Sked_23570, MetaCyc_GHD3_1955_MONOMER, Sked_17430, Sked_18220, Sked_19600, Sked_23260, MetaCyc_GHD3_1829_MONOMER, MetaCyc_GHD3_2322_MONOMER, Sked_18330, MetaCyc_GHD3_1393_MONOMER, MetaCyc_GHD3_3215_MONOMER, MetaCyc_GHD3_3534_MONOMER, MetaCyc_GHD3_2481_MONOMER, MetaCyc_GHD3_3290_MONOMER, MetaCyc_GHD3_1740_MONOMER

Subsystem: Glycerophospholipid metabolism